A KEGG organism pathway
Organism: Methanococcus voltae (Prokaryotes > Archaea > Methanobacteriota > Methanococcus) (part 2 of 4)
Projected from a reference pathway through KEGG orthologs, so not all of it need apply to this organism.

## Reaction sequence 12
5) Sulfoacetaldehyde <=> Coenzyme M. [Protein]-S-sulfanyl-L-cysteine + Sulfoacetaldehyde + 4 Reduced ferredoxin + 4 H+ <=> [Protein]-L-cysteine + Coenzyme M + 4 Oxidized ferredoxin (R09153, EC 2.8.1.17). Catalysed by sulfoacetaldehyde sulfurtransferase: Mvol_1162.

## Reaction sequence 13
1) L-Glutamate <=> N-Acetyl-L-glutamate. Acetyl-CoA + L-Glutamate <=> CoA + N-Acetyl-L-glutamate (R00259, EC 2.3.1.1). Catalysed by glutamate N-acetyltransferase / amino-acid N-acetyltransferase: Mvol_0199.
2) N-Acetyl-L-glutamate <=> N-Acetyl-L-glutamate 5-phosphate. ATP + N-Acetyl-L-glutamate <=> ADP + N-Acetyl-L-glutamate 5-phosphate (R02649, EC 2.7.2.8). Catalysed by acetylglutamate kinase: Mvol_1369.
3) N-Acetyl-L-glutamate 5-phosphate <=> N-Acetyl-L-glutamate 5-semialdehyde. N-Acetyl-L-glutamate 5-semialdehyde + Orthophosphate + NADP+ <=> N-Acetyl-L-glutamate 5-phosphate + NADPH + H+ (R03443, EC 1.2.1.38). Catalysed by N-acetyl-gamma-glutamyl-phosphate reductase: Mvol_1514.
4) N-Acetyl-L-glutamate 5-semialdehyde <=> N-Acetylornithine. N-Acetylornithine + 2-Oxoglutarate <=> N-Acetyl-L-glutamate 5-semialdehyde + L-Glutamate (R02283, EC 2.6.1.11). Catalysed by acetylornithine/N-succinyldiaminopimelate aminotransferase: Mvol_0844.
5) N-Acetylornithine <=> L-Ornithine. N-Acetylornithine + L-Glutamate <=> L-Ornithine + N-Acetyl-L-glutamate (R02282, EC 2.3.1.35). Catalysed by glutamate N-acetyltransferase / amino-acid N-acetyltransferase: Mvol_0199.

## Reaction sequence 14
1) UMP <=> UDP. ATP + UMP <=> ADP + UDP (R00158, EC 2.7.4.22). Catalysed by uridylate kinase: Mvol_1686.
2) UDP <=> UTP. ATP + UDP <=> ADP + UTP (R00156, EC 2.7.4.6). Catalysed by nucleoside-diphosphate kinase: Mvol_1361.
3) UTP <=> CTP. ATP + UTP + Ammonia <=> ADP + Orthophosphate + CTP (R00571, EC 6.3.4.2). Catalysed by CTP synthase: Mvol_0041, Mvol_0101. Alternatively: ATP + UTP + L-Glutamine + H2O <=> ADP + Orthophosphate + CTP + L-Glutamate (R00573, EC 6.3.4.2). Catalysed by CTP synthase: Mvol_0041, Mvol_0101.
4) CTP <=> CDP. ATP + CDP <=> ADP + CTP (R00570, EC 2.7.4.6). Catalysed by nucleoside-diphosphate kinase: Mvol_1361.

## Reaction sequence 15
1) D-Fructose 6-phosphate + D-Glyceraldehyde 3-phosphate <=> D-Erythrose 4-phosphate + D-Xylulose 5-phosphate (R01067, EC 2.2.1.1). Catalysed by transketolase: Mvol_0207, Mvol_0209.
2) D-Erythrose 4-phosphate + D-Fructose 6-phosphate <=> Sedoheptulose 7-phosphate + D-Glyceraldehyde 3-phosphate. Sedoheptulose 7-phosphate + D-Glyceraldehyde 3-phosphate <=> D-Erythrose 4-phosphate + D-Fructose 6-phosphate (R08575, EC 2.2.1.2). Catalysed by transaldolase: Mvol_0133.
3) Sedoheptulose 7-phosphate + D-Glyceraldehyde 3-phosphate <=> D-Ribose 5-phosphate + D-Xylulose 5-phosphate (R01641, EC 2.2.1.1). Catalysed by transketolase: Mvol_0207, Mvol_0209.
4) D-Xylulose 5-phosphate <=> D-Ribulose 5-phosphate. D-Ribulose 5-phosphate <=> D-Xylulose 5-phosphate (R01529, EC 5.1.3.1). Catalysed by ribulose-phosphate 3-epimerase: Mvol_0208.
5) D-Ribulose 5-phosphate <=> D-Ribose 5-phosphate. D-Ribose 5-phosphate <=> D-Ribulose 5-phosphate (R01056, EC 5.3.1.6). Catalysed by ribose 5-phosphate isomerase A: Mvol_0380.

## Reaction sequence 16
1) Pimeloyl-[acyl-carrier protein] <=> 8-Amino-7-oxononanoate. Pimeloyl-[acyl-carrier protein] + L-Alanine <=> 8-Amino-7-oxononanoate + Acyl-carrier protein + CO2 (R10124, EC 2.3.1.47). Catalysed by 8-amino-7-oxononanoate synthase: Mvol_1144.
2) New starting compound: Pimeloyl-CoA <=> 8-Amino-7-oxononanoate. Pimeloyl-CoA + L-Alanine <=> 8-Amino-7-oxononanoate + CoA + CO2 (R03210, EC 2.3.1.47). Catalysed by 8-amino-7-oxononanoate synthase: Mvol_1144.
3) 8-Amino-7-oxononanoate <=> 7,8-Diaminononanoate. S-Adenosyl-L-methionine + 8-Amino-7-oxononanoate <=> S-Adenosyl-4-methylthio-2-oxobutanoate + 7,8-Diaminononanoate (R03231, EC 2.6.1.62). Catalysed by adenosylmethionine---8-amino-7-oxononanoate aminotransferase: Mvol_0761.
4) 7,8-Diaminononanoate <=> Dethiobiotin. ATP + 7,8-Diaminononanoate + CO2 <=> ADP + Orthophosphate + Dethiobiotin (R03182, EC 6.3.3.3). Catalysed by dethiobiotin synthetase: Mvol_1145.
5) Dethiobiotin <=> Biotin. Dethiobiotin + Sulfur donor + 2 S-Adenosyl-L-methionine + 2 e- + 2 H+ <=> Biotin + 2 L-Methionine + 2 5'-Deoxyadenosine (R01078, EC 2.8.1.6). Catalysed by biotin synthase: Mvol_0715.

## Reaction sequence 17
1) GTP <=> (8S)-3',8-Cyclo-7,8-dihydroguanosine 5'-triphosphate. GTP + S-Adenosyl-L-methionine + Reduced acceptor <=> (8S)-3',8-Cyclo-7,8-dihydroguanosine 5'-triphosphate + 5'-Deoxyadenosine + L-Methionine + Acceptor (R09394, EC 4.1.99.22). Catalysed by GTP 3',8-cyclase: Mvol_0261.
2) (8S)-3',8-Cyclo-7,8-dihydroguanosine 5'-triphosphate <=> Precursor Z. (8S)-3',8-Cyclo-7,8-dihydroguanosine 5'-triphosphate + H2O <=> Precursor Z + Diphosphate (R11372, EC 4.6.1.17). Catalysed by cyclic pyranopterin monophosphate synthase: Mvol_0368.
3) Precursor Z <=> Molybdopterin. Precursor Z + 2 Thiocarboxy-[sulfur-carrier protein] <=> Molybdopterin + 2 Sulfur-carrier protein (R09395, EC 2.8.1.12). Catalysed by molybdopterin synthase catalytic subunit: Mvol_0780.
4) Molybdopterin <=> Adenylated molybdopterin. ATP + Molybdopterin <=> Diphosphate + Adenylated molybdopterin (R09726, EC 2.7.7.75). Catalysed by molybdopterin adenylyltransferase: Mvol_1618.
5) Adenylated molybdopterin <=> Molybdoenzyme molybdenum cofactor. Adenylated molybdopterin + Molybdate <=> Molybdoenzyme molybdenum cofactor + AMP + H2O (R09735, EC 2.10.1.1). Catalysed by molybdopterin molybdotransferase: Mvol_0750, Mvol_0812, Mvol_1357.

## Reaction sequence 18 (genes listed for only part of it)
1) Glycine + NAD+ <=> ADP-5-ethyl-4-methylthiazole-2-carboxylate. NAD+ + Glycine + Hydrogen sulfide <=> Nicotinamide + ADP-5-ethyl-4-methylthiazole-2-carboxylate + 3 H2O (R12026, EC 2.4.2.59). Catalysed by sulfide-dependent adenosine diphosphate thiazole synthase: Mvol_0738.
2) ADP-5-ethyl-4-methylthiazole-2-carboxylate <=> 2-(2-Carboxy-4-methylthiazol-5-yl)ethyl phosphate. Reaction R10711. No gene is listed for this step.
3) New starting compound: Aminoimidazole ribotide <=> 4-Amino-2-methyl-5-(phosphooxymethyl)pyrimidine. Aminoimidazole ribotide + S-Adenosyl-L-methionine <=> 4-Amino-2-methyl-5-(phosphooxymethyl)pyrimidine + 5'-Deoxyadenosine + L-Methionine + Formate + CO (R03472, EC 4.1.99.17). Catalysed by phosphomethylpyrimidine synthase: Mvol_1476.
4) 4-Amino-2-methyl-5-(phosphooxymethyl)pyrimidine <=> 4-Amino-5-hydroxymethyl-2-methylpyrimidine diphosphate. ATP + 4-Amino-2-methyl-5-(phosphooxymethyl)pyrimidine <=> ADP + 4-Amino-5-hydroxymethyl-2-methylpyrimidine diphosphate (R04509, EC 2.7.4.7). Catalysed by hydroxymethylpyrimidine kinase / phosphomethylpyrimidine kinase / thiamine-phosphate diphosphorylase: Mvol_1254.
5) 4-Amino-5-hydroxymethyl-2-methylpyrimidine diphosphate + 2-(2-Carboxy-4-methylthiazol-5-yl)ethyl phosphate <=> Thiamin monophosphate. 4-Amino-5-hydroxymethyl-2-methylpyrimidine diphosphate + 2-(2-Carboxy-4-methylthiazol-5-yl)ethyl phosphate <=> Thiamin monophosphate + Diphosphate + CO2 (R10712, EC 2.5.1.3). Catalysed by thiamine-phosphate pyrophosphorylase: Mvol_0828; hydroxymethylpyrimidine kinase / phosphomethylpyrimidine kinase / thiamine-phosphate diphosphorylase: Mvol_1254.
6) Thiamin monophosphate <=> Thiamin diphosphate. ATP + Thiamin monophosphate <=> ADP + Thiamin diphosphate (R00617, EC 2.7.4.16). Catalysed by thiamine-monophosphate kinase: Mvol_0175.

## Reaction sequence 19
1) IMP <=> N6-(1,2-Dicarboxyethyl)-AMP. GTP + IMP + L-Aspartate <=> GDP + Orthophosphate + N6-(1,2-Dicarboxyethyl)-AMP (R01135, EC 6.3.4.4). Catalysed by adenylosuccinate synthase: Mvol_1489.
2) N6-(1,2-Dicarboxyethyl)-AMP <=> AMP. N6-(1,2-Dicarboxyethyl)-AMP <=> Fumarate + AMP (R01083, EC 4.3.2.2). Catalysed by adenylosuccinate lyase: Mvol_1664.
3) AMP <=> ADP. ATP + AMP <=> 2 ADP (R00127, EC 2.7.4.3). Catalysed by adenylate kinase: Mvol_0902; adenylate kinase: Mvol_1103.
4) ADP <=> ATP. ATP + NDP <=> ADP + Nucleoside triphosphate (R00331, EC 2.7.4.6). Catalysed by nucleoside-diphosphate kinase: Mvol_1361.

## Reaction sequence 20
1) L-Arginine <=> Agmatine. L-Arginine <=> Agmatine + CO2 (R00566, EC 4.1.1.19). Catalysed by arginine decarboxylase: Mvol_1150.
2) Agmatine <=> Putrescine. Agmatine + H2O <=> Putrescine + Urea (R01157, EC 3.5.3.11). Catalysed by agmatinase: Mvol_1153.
3) New starting compound: S-Adenosyl-L-methionine <=> S-Adenosylmethioninamine. S-Adenosyl-L-methionine + H+ <=> S-Adenosylmethioninamine + CO2 (R00178, EC 4.1.1.50). Catalysed by S-adenosylmethionine decarboxylase: Mvol_1151.
4) S-Adenosylmethioninamine + Putrescine <=> Spermidine. S-Adenosylmethioninamine + Putrescine <=> 5'-Methylthioadenosine + Spermidine (R01920, EC 2.5.1.16). Catalysed by spermidine synthase: Mvol_1152.

## Reaction sequence 21
1) D-Fructose 6-phosphate <=> D-Glucosamine 6-phosphate. L-Glutamine + D-Fructose 6-phosphate <=> L-Glutamate + D-Glucosamine 6-phosphate (R00768, EC 2.6.1.16). Catalysed by glutamine---fructose-6-phosphate transaminase (isomerizing): Mvol_1281.
2) D-Glucosamine 6-phosphate <=> alpha-D-Glucosamine 1-phosphate. alpha-D-Glucosamine 1-phosphate <=> D-Glucosamine 6-phosphate (R02060, EC 5.4.2.10). Catalysed by phosphoglucosamine mutase: Mvol_0392.
3) alpha-D-Glucosamine 1-phosphate <=> N-Acetyl-alpha-D-glucosamine 1-phosphate. Acetyl-CoA + alpha-D-Glucosamine 1-phosphate <=> CoA + N-Acetyl-alpha-D-glucosamine 1-phosphate (R05332, EC 2.3.1.157). Catalysed by UDP-N-acetylglucosamine diphosphorylase / glucose-1-phosphate thymidylyltransferase / UDP-N-acetylgalactosamine diphosphorylase / glucosamine-1-phosphate N-acetyltransferase / galactosamine-1-phosphate N-acetyltransferase: Mvol_0247.
4) N-Acetyl-alpha-D-glucosamine 1-phosphate <=> UDP-N-acetyl-alpha-D-glucosamine. UTP + N-Acetyl-alpha-D-glucosamine 1-phosphate <=> Diphosphate + UDP-N-acetyl-alpha-D-glucosamine (R00416, EC 2.7.7.23). Catalysed by UDP-N-acetylglucosamine diphosphorylase / glucose-1-phosphate thymidylyltransferase / UDP-N-acetylgalactosamine diphosphorylase / glucosamine-1-phosphate N-acetyltransferase / galactosamine-1-phosphate N-acetyltransferase: Mvol_0247.

## Reaction sequence 22
1) 5-(2-Hydroxyethyl)-4-methylthiazole <=> 4-Methyl-5-(2-phosphooxyethyl)thiazole. ATP + 5-(2-Hydroxyethyl)-4-methylthiazole <=> ADP + 4-Methyl-5-(2-phosphooxyethyl)thiazole (R04448, EC 2.7.1.50). Catalysed by hydroxyethylthiazole kinase: Mvol_0829.
2) New starting compound: 4-Amino-5-hydroxymethyl-2-methylpyrimidine <=> 4-Amino-2-methyl-5-(phosphooxymethyl)pyrimidine. ATP + 4-Amino-5-hydroxymethyl-2-methylpyrimidine <=> ADP + 4-Amino-2-methyl-5-(phosphooxymethyl)pyrimidine (R03471, EC 2.7.1.49). Catalysed by hydroxymethylpyrimidine kinase / phosphomethylpyrimidine kinase / thiamine-phosphate diphosphorylase: Mvol_1254.
3) 4-Amino-2-methyl-5-(phosphooxymethyl)pyrimidine <=> 4-Amino-5-hydroxymethyl-2-methylpyrimidine diphosphate. Reaction R04509 (Mvol_1254), as in step 4 of reaction sequence 18.
4) 4-Amino-5-hydroxymethyl-2-methylpyrimidine diphosphate + 4-Methyl-5-(2-phosphooxyethyl)thiazole <=> Thiamin monophosphate. 4-Amino-5-hydroxymethyl-2-methylpyrimidine diphosphate + 4-Methyl-5-(2-phosphooxyethyl)thiazole <=> Diphosphate + Thiamin monophosphate (R03223, EC 2.5.1.3). Catalysed by thiamine-phosphate pyrophosphorylase: Mvol_0828; hydroxymethylpyrimidine kinase / phosphomethylpyrimidine kinase / thiamine-phosphate diphosphorylase: Mvol_1254.

## Reaction sequence 23
1) Dimethylallyl diphosphate + Isopentenyl diphosphate <=> Geranyl diphosphate. Dimethylallyl diphosphate + Isopentenyl diphosphate <=> Diphosphate + Geranyl diphosphate (R01658, EC 2.5.1.1). Catalysed by geranylgeranyl diphosphate synthase, type I: Mvol_1386.
2) Geranyl diphosphate + Isopentenyl diphosphate <=> trans,trans-Farnesyl diphosphate. Geranyl diphosphate + Isopentenyl diphosphate <=> Diphosphate + trans,trans-Farnesyl diphosphate (R02003, EC 2.5.1.10). Catalysed by geranylgeranyl diphosphate synthase, type I: Mvol_1386.
3) trans,trans-Farnesyl diphosphate + Isopentenyl diphosphate <=> Geranylgeranyl diphosphate. trans,trans-Farnesyl diphosphate + Isopentenyl diphosphate <=> Diphosphate + Geranylgeranyl diphosphate (R02061, EC 2.5.1.29). Catalysed by geranylgeranyl diphosphate synthase, type I: Mvol_1386.

## Reaction sequence 24 (genes listed for only part of it)
1) Pyruvate + Thiamin diphosphate => 2-(alpha-Hydroxyethyl)thiamine diphosphate. Pyruvate + Thiamin diphosphate <=> 2-(alpha-Hydroxyethyl)thiamine diphosphate + CO2 (R00014, EC 2.2.1.6). Catalysed by acetolactate synthase I/II/III large subunit: Mvol_0273, Mvol_1225; acetolactate synthase I/III small subunit: Mvol_0274.
2) 2-(alpha-Hydroxyethyl)thiamine diphosphate + Enzyme N6-(lipoyl)lysine => [Dihydrolipoyllysine-residue acetyltransferase] S-acetyldihydrolipoyllysine + Thiamin diphosphate. Reaction R03270. No gene is listed for this step.
3) [Dihydrolipoyllysine-residue acetyltransferase] S-acetyldihydrolipoyllysine => Acetyl-CoA + Enzyme N6-(dihydrolipoyl)lysine. Reaction R02569. No gene is listed for this step.
  Alternative to steps 1-3: Pyruvate <=> Acetyl-CoA. Pyruvate + CoA + NAD+ <=> Acetyl-CoA + CO2 + NADH + H+ (R00209, EC 1.2.1.104). Catalysed by dihydrolipoyl dehydrogenase: Mvol_0623. Alternatively: Reaction R01196 (Mvol_1075, Mvol_1074, Mvol_1076, Mvol_1077, Mvol_1404, Mvol_0058, Mvol_0118), as in step 1 of reaction sequence 7.
4) Enzyme N6-(dihydrolipoyl)lysine <=> Enzyme N6-(lipoyl)lysine. Enzyme N6-(dihydrolipoyl)lysine + NAD+ <=> Enzyme N6-(lipoyl)lysine + NADH + H+ (R07618, EC 1.8.1.4). Catalysed by dihydrolipoyl dehydrogenase: Mvol_0623.

## Reaction sequence 25
1) Carbamoyl phosphate + L-Ornithine <=> L-Citrulline. Carbamoyl phosphate + L-Ornithine <=> Orthophosphate + L-Citrulline (R01398, EC 2.1.3.3). Catalysed by ornithine carbamoyltransferase: Mvol_0399.
2) L-Citrulline + L-Aspartate <=> N-(L-Arginino)succinate. ATP + L-Citrulline + L-Aspartate <=> AMP + Diphosphate + N-(L-Arginino)succinate (R01954, EC 6.3.4.5). Catalysed by argininosuccinate synthase: Mvol_1436.
3) N-(L-Arginino)succinate <=> L-Arginine + Fumarate. N-(L-Arginino)succinate <=> Fumarate + L-Arginine (R01086, EC 4.3.2.1). Catalysed by argininosuccinate lyase: Mvol_1423.

## Reaction sequence 26
1) UDP-N-acetyl-alpha-D-glucosamine <=> UDP-N-acetyl-D-mannosamine (R00420, EC 5.1.3.14). Catalysed by UDP-N-acetylglucosamine 2-epimerase (non-hydrolysing): Mvol_0276.
2) UDP-N-acetyl-D-mannosamine <=> UDP-N-acetyl-D-mannosaminouronate. UDP-N-acetyl-D-mannosamine + 2 NAD+ + H2O <=> UDP-N-acetyl-D-mannosaminouronate + 2 NADH + 2 H+ (R03317, EC 1.1.1.336). Catalysed by UDP-N-acetyl-D-mannosaminuronic acid dehydrogenase: Mvol_0290.

## Reaction sequence 27 (genes listed for only part of it)
1) alpha-D-Glucose <=> alpha-D-Glucose 6-phosphate. alpha-D-Glucose + ADP <=> alpha-D-Glucose 6-phosphate + AMP (R09085, EC 2.7.1.147). Catalysed by ADP-dependent phosphofructokinase/glucokinase: Mvol_0050, Mvol_0110.
2) alpha-D-Glucose 6-phosphate <=> D-Fructose 6-phosphate (R13199, EC 5.3.1.9). Catalysed by glucose-6-phosphate isomerase: Mvol_0051, Mvol_0111.
3) D-Fructose 6-phosphate <=> D-Fructose 1,6-bisphosphate. ADP + D-Fructose 6-phosphate <=> AMP + D-Fructose 1,6-bisphosphate (R05805, EC 2.7.1.146). Catalysed by ADP-dependent phosphofructokinase/glucokinase: Mvol_0050, Mvol_0110.
4) D-Fructose 1,6-bisphosphate <=> Glycerone phosphate + D-Glyceraldehyde 3-phosphate (R01068, EC 4.1.2.13). Catalysed by fructose 1,6-bisphosphate aldolase/phosphatase: Mvol_1197; fructose-bisphosphate aldolase / 6-deoxy-5-ketofructose 1-phosphate synthase: Mvol_1341; fructose-bisphosphate aldolase / 2-amino-3,7-dideoxy-D-threo-hept-6-ulosonate synthase: Mvol_0365.
5) Glycerone phosphate <=> D-Glyceraldehyde 3-phosphate. D-Glyceraldehyde 3-phosphate <=> Glycerone phosphate (R01015, EC 5.3.1.1). Catalysed by triosephosphate isomerase (TIM): Mvol_0366.
6) D-Glyceraldehyde 3-phosphate <=> 3-Phospho-D-glyceroyl phosphate. D-Glyceraldehyde 3-phosphate + Orthophosphate + NAD+ <=> 3-Phospho-D-glyceroyl phosphate + NADH + H+ (R01061, EC 1.2.1.59). Catalysed by glyceraldehyde-3-phosphate dehydrogenase (NAD(P)+) (phosphorylating): Mvol_1211. Alternatively: D-Glyceraldehyde 3-phosphate + Orthophosphate + NADP+ <=> 3-Phospho-D-glyceroyl phosphate + NADPH + H+ (R01063, EC 1.2.1.59). Catalysed by glyceraldehyde-3-phosphate dehydrogenase (NAD(P)+) (phosphorylating): Mvol_1211.
7) 3-Phospho-D-glyceroyl phosphate <=> 3-Phospho-D-glycerate. ATP + 3-Phospho-D-glycerate <=> ADP + 3-Phospho-D-glyceroyl phosphate (R01512, EC 2.7.2.3). Catalysed by phosphoglycerate kinase: Mvol_1101.
  Alternative to steps 6-7: D-Glyceraldehyde 3-phosphate <=> 3-Phospho-D-glycerate. D-Glyceraldehyde 3-phosphate + H2O + 2 Oxidized ferredoxin <=> 3-Phospho-D-glycerate + 2 H+ + 2 Reduced ferredoxin (R07159, EC 1.2.7.6). Catalysed by glyceraldehyde-3-phosphate dehydrogenase (ferredoxin): Mvol_0992.
8) 3-Phospho-D-glycerate <=> 2-Phospho-D-glycerate. 2-Phospho-D-glycerate <=> 3-Phospho-D-glycerate (R01518, EC 5.4.2.12). Catalysed by 2,3-bisphosphoglycerate-independent phosphoglycerate mutase: Mvol_0766, Mvol_1483.
9) 2-Phospho-D-glycerate <=> Phosphoenolpyruvate. 2-Phospho-D-glycerate <=> Phosphoenolpyruvate + H2O (R00658, EC 4.2.1.11). Catalysed by enolase 1/2/3: Mvol_1659.
10) Phosphoenolpyruvate <=> Pyruvate. Reaction R00200. No gene is listed for this step.

## Reaction sequence 28 (genes listed for only part of it)
1) 5-Phospho-alpha-D-ribose 1-diphosphate + L-Glutamine <=> 5-Phosphoribosylamine. 5-Phosphoribosylamine + Diphosphate + L-Glutamate <=> L-Glutamine + 5-Phospho-alpha-D-ribose 1-diphosphate + H2O (R01072, EC 2.4.2.14). Catalysed by amidophosphoribosyltransferase: Mvol_0367.
2) 5-Phosphoribosylamine <=> 5'-Phosphoribosylglycinamide. ATP + 5-Phosphoribosylamine + Glycine <=> ADP + Orthophosphate + 5'-Phosphoribosylglycinamide (R04144, EC 6.3.4.13). Catalysed by phosphoribosylamine---glycine ligase: Mvol_1663.
3) 5'-Phosphoribosylglycinamide <=> 5'-Phosphoribosyl-N-formylglycinamide. Formate + ATP + 5'-Phosphoribosylglycinamide <=> ADP + Orthophosphate + 5'-Phosphoribosyl-N-formylglycinamide (R06974, EC 6.3.1.21). Catalysed by phosphoribosylglycinamide formyltransferase 2: Mvol_1507.
4) 5'-Phosphoribosyl-N-formylglycinamide <=> 2-(Formamido)-N1-(5'-phosphoribosyl)acetamidine. ATP + 5'-Phosphoribosyl-N-formylglycinamide + L-Glutamine + H2O <=> ADP + Orthophosphate + 2-(Formamido)-N1-(5'-phosphoribosyl)acetamidine + L-Glutamate (R04463, EC 6.3.5.3). Catalysed by phosphoribosylformylglycinamidine synthase subunit PurS: Mvol_0882; phosphoribosylformylglycinamidine synthase subunit PurQ / glutaminase: Mvol_0287; phosphoribosylformylglycinamidine synthase subunit PurL: Mvol_1682.
5) 2-(Formamido)-N1-(5'-phosphoribosyl)acetamidine <=> Aminoimidazole ribotide. ATP + 2-(Formamido)-N1-(5'-phosphoribosyl)acetamidine <=> ADP + Orthophosphate + Aminoimidazole ribotide (R04208, EC 6.3.3.1). Catalysed by phosphoribosylformylglycinamidine cyclo-ligase: Mvol_0649.
6) Aminoimidazole ribotide <=> 5-Carboxyamino-1-(5-phospho-D-ribosyl)imidazole. Reaction R07404. No gene is listed for this step.
7) 5-Carboxyamino-1-(5-phospho-D-ribosyl)imidazole <=> 1-(5-Phospho-D-ribosyl)-5-amino-4-imidazolecarboxylate (R07405, EC 5.4.99.18). Catalysed by 5-(carboxyamino)imidazole ribonucleotide mutase: Mvol_1362.
8) 1-(5-Phospho-D-ribosyl)-5-amino-4-imidazolecarboxylate <=> 1-(5'-Phosphoribosyl)-5-amino-4-(N-succinocarboxamide)-imidazole. ATP + 1-(5-Phospho-D-ribosyl)-5-amino-4-imidazolecarboxylate + L-Aspartate <=> ADP + Orthophosphate + 1-(5'-Phosphoribosyl)-5-amino-4-(N-succinocarboxamide)-imidazole (R04591, EC 6.3.2.6). Catalysed by phosphoribosylaminoimidazole-succinocarboxamide synthase: Mvol_0883.
9) 1-(5'-Phosphoribosyl)-5-amino-4-(N-succinocarboxamide)-imidazole <=> 1-(5'-Phosphoribosyl)-5-amino-4-imidazolecarboxamide. 1-(5'-Phosphoribosyl)-5-amino-4-(N-succinocarboxamide)-imidazole <=> Fumarate + 1-(5'-Phosphoribosyl)-5-amino-4-imidazolecarboxamide (R04559, EC 4.3.2.2). Catalysed by adenylosuccinate lyase: Mvol_1664.
10) 1-(5'-Phosphoribosyl)-5-amino-4-imidazolecarboxamide <=> 1-(5'-Phosphoribosyl)-5-formamido-4-imidazolecarboxamide. Formate + ATP + 1-(5'-Phosphoribosyl)-5-amino-4-imidazolecarboxamide <=> ADP + Orthophosphate + 1-(5'-Phosphoribosyl)-5-formamido-4-imidazolecarboxamide (R06975, EC 6.3.4.23). Catalysed by 5-formaminoimidazole-4-carboxamide-1-(beta)-D-ribofuranosyl 5'-monophosphate synthetase: Mvol_0265.
11) 1-(5'-Phosphoribosyl)-5-formamido-4-imidazolecarboxamide <=> IMP. IMP + H2O <=> 1-(5'-Phosphoribosyl)-5-formamido-4-imidazolecarboxamide (R01127, EC 3.5.4.10). Catalysed by IMP cyclohydrolase: Mvol_0162.

## Reaction sequence 29 (genes listed for only part of it)
1) 5-Phospho-alpha-D-ribose 1-diphosphate <=> 1-(5-Phospho-D-ribosyl)-ATP. 1-(5-Phospho-D-ribosyl)-ATP + Diphosphate <=> ATP + 5-Phospho-alpha-D-ribose 1-diphosphate (R01071, EC 2.4.2.17). Catalysed by ATP phosphoribosyltransferase: Mvol_0899.
2) 1-(5-Phospho-D-ribosyl)-ATP <=> Phosphoribosyl-AMP. 1-(5-Phospho-D-ribosyl)-ATP + H2O <=> Phosphoribosyl-AMP + Diphosphate (R04035, EC 3.6.1.31). Catalysed by phosphoribosyl-ATP pyrophosphohydrolase: Mvol_1380.
3) Phosphoribosyl-AMP <=> 5-(5-Phospho-D-ribosylaminoformimino)-1-(5-phosphoribosyl)-imidazole-4-carboxamide. Phosphoribosyl-AMP + H2O <=> 5-(5-Phospho-D-ribosylaminoformimino)-1-(5-phosphoribosyl)-imidazole-4-carboxamide (R04037, EC 3.5.4.19). Catalysed by phosphoribosyl-AMP cyclohydrolase: Mvol_1355.
4) 5-(5-Phospho-D-ribosylaminoformimino)-1-(5-phosphoribosyl)-imidazole-4-carboxamide <=> N-(5'-Phospho-D-1'-ribulosylformimino)-5-amino-1-(5''-phospho-D-ribosyl)-4-imidazolecarboxamide (R04640, EC 5.3.1.16). Catalysed by phosphoribosylformimino-5-aminoimidazole carboxamide ribotide isomerase: Mvol_1270, Mvol_1636.
5) N-(5'-Phospho-D-1'-ribulosylformimino)-5-amino-1-(5''-phospho-D-ribosyl)-4-imidazolecarboxamide <=> D-erythro-1-(Imidazol-4-yl)glycerol 3-phosphate. N-(5'-Phospho-D-1'-ribulosylformimino)-5-amino-1-(5''-phospho-D-ribosyl)-4-imidazolecarboxamide + L-Glutamine <=> D-erythro-1-(Imidazol-4-yl)glycerol 3-phosphate + 1-(5'-Phosphoribosyl)-5-amino-4-imidazolecarboxamide + L-Glutamate (R04558, EC 4.3.2.10). Catalysed by imidazole glycerol-phosphate synthase subunit HisF: Mvol_0236, Mvol_1368; imidazole glycerol-phosphate synthase subunit HisH: Mvol_0235, Mvol_1693.
6) D-erythro-1-(Imidazol-4-yl)glycerol 3-phosphate <=> 3-(Imidazol-4-yl)-2-oxopropyl phosphate. D-erythro-1-(Imidazol-4-yl)glycerol 3-phosphate <=> 3-(Imidazol-4-yl)-2-oxopropyl phosphate + H2O (R03457, EC 4.2.1.19). Catalysed by imidazoleglycerol-phosphate dehydratase: Mvol_0757.
7) 3-(Imidazol-4-yl)-2-oxopropyl phosphate <=> L-Histidinol phosphate. L-Histidinol phosphate + 2-Oxoglutarate <=> 3-(Imidazol-4-yl)-2-oxopropyl phosphate + L-Glutamate (R03243, EC 2.6.1.9). Catalysed by histidinol-phosphate aminotransferase: Mvol_0212.
8) L-Histidinol phosphate <=> L-Histidinol. Reaction R03013. No gene is listed for this step.
9) L-Histidinol <=> L-Histidinal. L-Histidinol + NAD+ <=> L-Histidinal + NADH + H+ (R03012, EC 1.1.1.23). Catalysed by histidinol dehydrogenase: Mvol_0159.
10) L-Histidinal <=> L-Histidine. L-Histidinal + H2O + NAD+ <=> L-Histidine + NADH + H+ (R01163, EC 1.1.1.23). Catalysed by histidinol dehydrogenase: Mvol_0159.

## Reaction sequence 30 (genes listed for only part of it)
1) L-Aspartate <=> 4-Phospho-L-aspartate. Reaction R00480 (Mvol_0862), as in step 1 of reaction sequence 5.
2) 4-Phospho-L-aspartate <=> L-Aspartate 4-semialdehyde. Reaction R02291 (Mvol_0978), as in step 2 of reaction sequence 5.
3) L-Aspartate 4-semialdehyde <=> (2S,4S)-4-Hydroxy-2,3,4,5-tetrahydrodipicolinate. Reaction R10147 (Mvol_0136), as in step 3 of reaction sequence 5.
4) (2S,4S)-4-Hydroxy-2,3,4,5-tetrahydrodipicolinate <=> 2,3,4,5-Tetrahydrodipicolinate. Reaction R04198 (Mvol_0945), as in step 4 of reaction sequence 5. Alternatively: Reaction R04199 (Mvol_0945), as in step 4 of reaction sequence 5.
5) 2,3,4,5-Tetrahydrodipicolinate <=> N-Succinyl-2-L-amino-6-oxoheptanedioate. Reaction R04365. No gene is listed for this step.
6) N-Succinyl-2-L-amino-6-oxoheptanedioate <=> N-Succinyl-LL-2,6-diaminoheptanedioate. N-Succinyl-LL-2,6-diaminoheptanedioate + 2-Oxoglutarate <=> N-Succinyl-2-L-amino-6-oxoheptanedioate + L-Glutamate (R04475, EC 2.6.1.17). Catalysed by acetylornithine/N-succinyldiaminopimelate aminotransferase: Mvol_0844.
7) N-Succinyl-LL-2,6-diaminoheptanedioate <=> LL-2,6-Diaminoheptanedioate. N-Succinyl-LL-2,6-diaminoheptanedioate + H2O <=> Succinate + LL-2,6-Diaminoheptanedioate (R02734, EC 3.5.1.18). Catalysed by succinyl-diaminopimelate desuccinylase: Mvol_1064.
8) LL-2,6-Diaminoheptanedioate <=> meso-2,6-Diaminoheptanedioate. Reaction R02735 (Mvol_0939), as in step 6 of reaction sequence 5.
9) meso-2,6-Diaminoheptanedioate <=> L-Lysine. Reaction R00451 (Mvol_0251), as in step 7 of reaction sequence 5.

## Reaction sequence 31 (genes listed for only part of it)
1) Uroporphyrinogen III <=> Precorrin 2. Reaction R03194 (Mvol_0643), as in step 1 of reaction sequence 2.
2) Precorrin 2 <=> Precorrin 3A. S-Adenosyl-L-methionine + Precorrin 2 <=> S-Adenosyl-L-homocysteine + Precorrin 3A + H+ (R03948, EC 2.1.1.130). Catalysed by precorrin-2/cobalt-factor-2 C20-methyltransferase: Mvol_1712.
3) Precorrin 3A <=> Precorrin 3B. Reaction R05217. No gene is listed for this step.
4) Precorrin 3B <=> Precorrin 4. S-Adenosyl-L-methionine + Precorrin 3B <=> S-Adenosyl-L-homocysteine + Precorrin 4 (R05180, EC 2.1.1.131). Catalysed by precorrin-3B C17-methyltransferase / cobalt-factor III methyltransferase: Mvol_1011.
5) Precorrin 4 <=> Precorrin 5. S-Adenosyl-L-methionine + Precorrin 4 <=> S-Adenosyl-L-homocysteine + Precorrin 5 (R05181, EC 2.1.1.133). Catalysed by precorrin-4/cobalt-precorrin-4 C11-methyltransferase: Mvol_1302.
6) Precorrin 5 <=> Precorrin 6X. Reaction R05219. No gene is listed for this step.
7) Precorrin 6X <=> Precorrin 6Y. Precorrin 6Y + NADP+ <=> Precorrin 6X + NADPH + H+ (R05150, EC 1.3.1.54). Catalysed by precorrin-6A/cobalt-precorrin-6A reductase: Mvol_0328.
8) Precorrin 6Y <=> Precorrin 8X. Reaction R05149. No gene is listed for this step.
9) Precorrin 8X <=> Hydrogenobyrinate (R05177, EC 5.4.99.61). Catalysed by precorrin-8X/cobalt-precorrin-8 methylmutase: Mvol_1633.
10) Hydrogenobyrinate <=> Hydrogenobyrinate a,c diamide. Hydrogenobyrinate + 2 L-Glutamine + 2 ATP + 2 H2O <=> Hydrogenobyrinate a,c diamide + 2 Orthophosphate + 2 L-Glutamate + 2 ADP (R05224, EC 6.3.5.9). Catalysed by cobyrinic acid a,c-diamide synthase: Mvol_1625.
11) Hydrogenobyrinate a,c diamide <=> Cob(II)yrinate a,c diamide. Hydrogenobyrinate a,c diamide + Cobalt ion + ATP + H2O <=> Cob(II)yrinate a,c diamide + Orthophosphate + ADP + H+ (R05227, EC 6.6.1.2). Catalysed by cobaltochelatase CobN: Mvol_0679.

## Reaction sequence 32
1) L-Glutamate <=> L-Glutamyl-tRNA(Glu). tRNA(Glu) + L-Glutamate + ATP <=> L-Glutamyl-tRNA(Glu) + Diphosphate + AMP (R05578, EC 6.1.1.17). Catalysed by glutamyl-tRNA synthetase: Mvol_1018.

The pathway described above: Metabolic pathways - Methanococcus voltae
KEGG pathway mvo01100
